Path2Models BMID000000140672: Galactose metabolism
Organism: Truepera radiovictrix (strain DSM 17093 / CIP 108686 / LMG 22925 / RQ-24)
24 reactions and 19 genes.
The model assigns no subsystems; reactions are grouped by the KEGG pathway of their KEGG reaction, so a group may be only a fragment of its pathway. Arrows are two-way because the pipeline did not curate directions.

1. alpha-D-Glucose 1-phosphate 1,6-phosphomutase, EC 5.4.2.10, 5.4.2.2, 5.4.2.5, 5.4.2.6, 5.4.2.8
   alpha-D-glucose 6-phosphate(2-) <=> alpha-D-glucose 1-phosphate(2-)  (intracellular)
   Genes: Trad_0749 or MetaCyc_GH4M_766_MONOMER

2. UDP-glucose:alpha-D-galactose-1-phosphate uridylyltransferase, EC 2.7.7.12
   alpha-D-galactose 1-phosphate(2-) + UDP-D-glucose(2-) <=> alpha-D-glucose 1-phosphate(2-) + UDP-alpha-D-galactose  (intracellular)
   Genes: Trad_0989 or MetaCyc_GH4M_1010_MONOMER

3. UTP:alpha-D-glucose-1-phosphate uridylyltransferase, EC 2.7.7.9
   H(+) + diphosphate(3-) + UDP-D-glucose(2-) <=> H(+) + UTP (3-) + alpha-D-glucose 1-phosphate(2-)  (intracellular)
   Genes: MetaCyc_GH4M_927_MONOMER

4. UTP:D-Tagatose 6-phosphate 1-phosphotransferase, EC 2.7.1.11
   2 H(+) + D-tagatose 1,6-bisphosphate + UDP <=> UTP (3-) + D-tagatofuranose 6-phosphate(2-)  (intracellular)
   Genes: Trad_0500 or Trad_1963

5. ATP:D-tagatose-6-phosphate 1-phosphotransferase, EC 2.7.1.11, 2.7.1.144, 2.7.1.145, 2.7.1.56
   H(+) + D-tagatose 1,6-bisphosphate + ADP <=> ATP + D-tagatofuranose 6-phosphate(2-)  (intracellular)
   Genes: Trad_0500 or Trad_1963

6. CTP:D-Tagatose 6-phosphate 1-phosphotransferase, EC 2.7.1.11
   2 H(+) + D-tagatose 1,6-bisphosphate + CDP <=> CTP(3-) + D-tagatofuranose 6-phosphate(2-)  (intracellular)
   Genes: Trad_0500 or Trad_1963

7. ITP:D-Tagatose 6-phosphate 1-phosphotransferase, EC 2.7.1.11
   2 H(+) + D-tagatose 1,6-bisphosphate + IDP <=> ITP(3-) + D-tagatofuranose 6-phosphate(2-)  (intracellular)
   Genes: Trad_0500 or Trad_1963

8. UTP:alpha-D-galactose-1-phosphate uridylyltransferase, EC 2.7.7.10
   H(+) + diphosphate(3-) + UDP-alpha-D-galactose <=> H(+) + UTP (3-) + alpha-D-galactose 1-phosphate(2-)  (intracellular)
   Genes: Trad_0989

9. ATP:D-galactose 1-phosphotransferase, EC 2.7.1.6
   H(+) + alpha-D-galactose 1-phosphate(2-) + ADP <=> ATP + D-galactopyranose  (intracellular)
   Genes: Trad_0853

10. R03634, EC 3.2.1.22
   raffinose + D-galactopyranose <=> stachyose + H2O  (intracellular)
   Genes: Trad_1979

11. R05549, EC 3.2.1.22
   melibiose + D-galactopyranose <=> manninotriose + H2O  (intracellular)
   Genes: Trad_1979

12. Raffinose galactohydrolase, EC 3.2.1.22
   H2O + raffinose <=> sucrose + D-galactopyranose  (intracellular)
   Genes: Trad_1979

13. Galactosylglycerol galactohydrolase, EC 3.2.1.22
   H2O + 3-beta-D-galactosyl-sn-glycerol <=> alditol + D-galactopyranose  (intracellular)
   Genes: Trad_1979

14. Epimelibiose galactohydrolase, EC 3.2.1.22
   H2O + Epimelibiose <=> D-mannopyranose + D-galactopyranose  (intracellular)
   Genes: Trad_1979

15. Melibiitol galactohydrolase, EC 3.2.1.22
   H2O + 1-O-β-D-glucopyranosyl-D-mannitol <=> D-glucitol + D-galactopyranose  (intracellular)
   Genes: Trad_1979

16. 3-O-alpha-D-Galactosyl-1D-myo-inositol galactohydrolase, EC 3.2.1.22
   H2O + alpha-D-galactosyl-(1->3)-1D-myo-inositol <=> myo-inositol + D-galactopyranose  (intracellular)
   Genes: Trad_1979

17. Galactan galactohydrolase, EC 3.2.1.23
   H2O + galactan <=> galactan + D-galactopyranose  (intracellular)
   Genes: Trad_1728 or Trad_2037

18. melibiose galactohydrolase, EC 3.2.1.20, 3.2.1.22
   melibiose + H2O <=> D-glucopyranose + D-galactopyranose  (intracellular)
   Genes: Trad_1979

19. sucrose glucohydrolase, EC 3.2.1.10, 3.2.1.20, 3.2.1.26, 3.2.1.48
   sucrose + H2O <=> beta-D-fructofuranose + D-glucopyranose  (intracellular)
   Genes: Trad_1649 or Trad_1739

20. UDP-glucose 4-epimerase, EC 5.1.3.2
   UDP-D-glucose(2-) <=> UDP-alpha-D-galactose  (intracellular)
   Genes: Trad_2575 or MetaCyc_GH4M_2622_MONOMER

21. UDP-D-galactopyranose furanomutase, EC 5.4.99.9
   UDP-alpha-D-galactose <=> UDP-alpha-D-galactofuranose  (intracellular)
   Genes: MetaCyc_GH4M_1585_MONOMER

22. ATP:alpha-D-glucose 6-phosphotransferase, EC 2.7.1.1, 2.7.1.2
   H(+) + alpha-D-glucose 6-phosphate(2-) + ADP <=> ATP + alpha-D-glucose  (intracellular)
   Genes: Trad_1474 or Trad_2941

23. alpha-D-Glucose 6-phosphate phosphohydrolase, EC 3.1.3.9
   H2O + alpha-D-glucose 6-phosphate(2-) <=> phosphate + alpha-D-glucose  (intracellular)
   Genes: Trad_1474 or Trad_2941

24. N-acetyl-D-galactosamine 6-phosphate amidohydrolase, EC 3.5.1.25
   H2O + N-acetyl-D-galactosamine 6-phosphate <=> acetate + D-galactosamine 6-phosphate  (intracellular)
   Genes: MetaCyc_GH4M_1319_MONOMER